4_Group3_ENRICHMENT (AuReMe/MeneVal): Reactions with no subsystem (part 1 of 3)
Organism: an organism or community that the file does not name
647 reactions and 770 genes.

reaction | equation | compartment | EC | gene rule | PMID
GDP-fucose synthetase | NADPH + H+ + GDP-4-dehydro-α-D-rhamnose → GDP-β-L-fucose + NADP+ | cytosol | - | (c2578) or (c2577) | -
Thiol peroxidase | an organic hydroperoxide + a reduced thioredoxin → an alcohol + H2O + an oxidized thioredoxin | cytosol | - | (c1796) or (c3008) or (c1916) | -
Anaerobic ribonucleoside-triphosphate reductase | a ribonucleoside triphosphate + a reduced thioredoxin → H2O + a 2'-deoxyribonucleoside 5'-triphosphate + an oxidized thioredoxin | cytosol | - | c5337 | -
DNA polymerase III, chi subunit | a 2'-deoxyribonucleoside 5'-triphosphate + a deoxyribonucleic acid → a deoxyribonucleic acid + diphosphate | cytosol | - | (c0221) or (c1213 and c0252) or (c5359) or (c4623) or (c5452) or (c0071) or (c0731) or (c2252) or (c0589) or (c0379) or (c1371) or (c1631) or (c1632) or (c1296) or (c3051) or (c2326) or (c2140) or (c0546) | -
Exodeoxyribonuclease I | H2O + a deoxyribonucleic acid → a 2'-deoxyribonucleoside 5'-monophosphate + a deoxyribonucleic acid | cytosol | - | c2539 | -
ATP-dependent DNase | ATP + a deoxyribonucleic acid + H2O → a double stranded DNA with 5'-terminal phosphate + ADP + phosphate | cytosol | - | (c5425) or (c5203) | -
DNA polymerase III, chi subunit | a 2'-deoxyribonucleoside 5'-triphosphate + a deoxyribonucleic acid → a deoxyribonucleic acid + 2 phosphate | cytosol | - | (c5359) or (c5452) or (c2252) or (c0589) or (c0379) or (c0071) or (c1296) or (c3051) or (c2326) or (c4623) or (c0221) or (c1371) or (c2140) or (c0731) or (c1213 and c0252) | -
DNA polymerase III, delta' subunit | a deoxyribonucleic acid + H2O → a 2'-deoxyribonucleoside 5'-monophosphate | cytosol | - | (c1371) or (c5359) or (c2252) or (c5452) or (c0379) or (c1213 and c0252) or (c0731) or (c0589) or (c4623) | -
DPNH diaphorase | NADH + an electron-transfer quinone + H+ → NAD+ + an electron-transfer quinol | cytosol | - | (c2829) or (c2825) or (c2826) or (c2819) or (c2828) or (c2822) or (c2821) or (c2827) or (c2823) or (c2818) or (c2824) or (c2817) or (c2820) | -
MsrB | a protein-L-methionine-(R)-S-oxide + a reduced thioredoxin → a [protein]-L-methionine + H2O + an oxidized thioredoxin | cytosol | - | c2183 | -
(R,S)-2-haloacid dehalogenase (configuration-inverting) | H2O + an (S)-2-halocarboxylate → a halide anion + a (2R)-2-hydroxy fatty acid + H+ | cytosol | - | c5454 | -
tRNA (Guanosine-2'-O-)-methyltransferase | S-adenosyl-L-methionine + a guanosine18 in tRNA → S-adenosyl-L-homocysteine + a 2'-O-methylguanosine18 in tRNA + H+ | cytosol | - | c4476 | -
Protein-L-isoaspartate O-methyltransferase | S-adenosyl-L-methionine + a [protein]-L-β-isoaspartate → S-adenosyl-L-homocysteine + a protein L-β-isoaspartate α-methyl ester | cytosol | - | c3310 | -
AdoCbi kinase/AdoCbi-phosphate guanylyltransferase | adenosylcobinamide + a purine ribonucleoside 5'-triphosphate → a purine ribonucleoside 5'-diphosphate + adenosyl-cobinamide phosphate + H+ | cytosol | - | c2479 | -
1-Carboxyvinyl carboxyphosphonate phosphorylmutase (decarboxylating) | H+ + 1-carboxyvinyl carboxyphosphonate ⇌ 3-(hydroxyphosphinoyl)pyruvate + CO2 | cytosol | - | c0451 | -
6-(N-acetyl-alpha-D-glucosaminyl)-1-phosphatidyl-1D-myo-inositol acetylhydrolase | a 6-(N-acetyl-α-D-glucosaminyl)-1-phosphatidyl-1D-myo-inositol + H2O → 6-(α-D-glucosaminyl)-1-phosphatidyl-1D-myo-inositol + acetate | cytosol | - | c0470 | -
Acetyl-CoA:citrate CoA-transferase | citrate + acetyl-CoA ⇌ (3S)-citryl-CoA + acetate | cytosol | - | c0704 | -
Acetate CoA-transferase | acetate + a 2,3,4-saturated fatty acyl CoA → acetyl-CoA + a 2,3,4-saturated fatty acid | cytosol | - | (c2765) or (c2764) | -
N-hydroxyarylamine O-acetyltransferase | an N-hydroxy-arylamine + acetyl-CoA → CoA + an N-acetoxyarylamine | cytosol | - | c1895 | -
Ribosomal-protein-alanine acetyltransferase | acetyl-CoA + an N-terminal L-alanyl-[S18 protein of 30S ribosome] → CoA + an N-terminal N-acetyl-L-alanyl-[S18 protein of 30S ribosome] + H+ | cytosol | - | (c5453) or (c1333) | -
Spermidine N(1)-acetyltransferase | acetyl-CoA + an aliphatic α,ω-diamine → CoA + N-acetyl-diamine + H+ | cytosol | - | c1974 | -
Galactoside O-acetyltransferase | acetyl-CoA + a β-D-galactoside → CoA + a 6-acetyl-β-D-galactoside | cytosol | - | (c0457) or (c4835) | -
HISTONE-ACETYLTRANSFERASE-RXN | acetyl-CoA + a [histone]-L-lysine → CoA + a [histone]-N6-acetyl-L-lysine + H+ | cytosol | - | (c5453) or (c5099) or (c4368) | -
Maltose O-acetyltransferase | acetyl-CoA + maltose → CoA + 6-O-acetyl-α-D-glucopyranosyl-(1→4)-D-glucose | cytosol | - | c0577 | -
Probable pyruvate-flavodoxin oxidoreductase | pyruvate + CoA + an oxidized flavodoxin + H+ ⇌ CO2 + acetyl-CoA + a reduced flavodoxin | cytosol | - | (c1127) or (c1823) | -
RXN-17960 | acetyl-CoA + [(S)-1-aminoethyl]phosphonate → CoA + [(1S)-1-acetamidoethyl]phosphonate + H+ | cytosol | - | c5099 | -
RXN-17961 | acetyl-CoA + [(R)-1-aminoethyl]phosphonate → CoA + [(1R)-1-acetamidoethyl]phosphonate + H+ | cytosol | - | c5099 | -
RXN-17962 | acetyl-CoA + (2-aminoethyl)phosphonate → CoA + (2-acetamidoethyl)phosphonate + 2 H+ | cytosol | - | c5099 | -
Ribosomal-protein-alanine acetyltransferase | acetyl-CoA + an N-terminal L-alanyl-[S5 protein of 30S ribosome] → CoA + an N-terminal N-acetyl-L-alanyl-[S5 protein of 30S ribosome] + H+ | cytosol | - | (c5453) or (c1333) | -
Spermidine N(1)-acetyltransferase | propane-1,3-diamine + acetyl-CoA → CoA + N-(3-aminopropyl)acetamide + H+ | cytosol | - | c1974 | -
Probable acetyl-CoA acetyltransferase | a [protein]-L-cysteine + acetyl-CoA ⇌ CoA + a [protein] S-acetyl-L-cysteine | cytosol | - | (c3441) or (c4792) or (c2767) or (c2887) | -
Probable acetyl-CoA acetyltransferase | a [protein] S-acetyl-L-cysteine + acetyl-CoA ⇌ a [protein]-L-cysteine + acetoacetyl-CoA | cytosol | - | (c4792) or (c3441) or (c2767) or (c2887) | -
Methylated-DNA--protein-cysteine methyltransferase | an O6-methylguanine in DNA + a [protein]-L-cysteine → a [protein]-S-methyl-L-cysteine + a guanine in DNA | cytosol | - | (c0573) or (c1808) or (c2754) or (c0478) | -
RXN-17633 | a [protein]-L-cysteine + methylglyoxal → an S-(1-hydroxy-2-oxopropyl)-[protein]-L-cysteine | cytosol | - | - | -
RXN-17823 | a [protein]-L-cysteine + a DNA methyl phosphotriester → a [protein]-S-methyl-L-cysteine + H+ + a deoxyribonucleic acid | cytosol | - | (c0573) or (c1808) | -
Methylated-DNA--protein-cysteine methyltransferase | a [protein]-L-cysteine + an O4-methylthymine in DNA → a [protein]-S-methyl-L-cysteine + a thymine in DNA | cytosol | - | (c1808) or (c2754) or (c0573) or (c0478) | -
Amino-acid acetyltransferase | L-methionine + acetyl-CoA → CoA + N-acetyl-L-methionine + H+ | cytosol | - | c3412 | -
RXN0-7160 | a [protein]-L-lysine + acetyl-CoA → a [protein]-N6-acetyl-L-lysine + H+ + CoA | cytosol | - | (c5453) or (c5099) or (c4368) | -
spermidine N8-acetyltransferase | spermidine + acetyl-CoA → H+ + N8-acetylspermidine + CoA | cytosol | - | c1974 | -
TAT | an [α-tubuline]-L-lysine + acetyl-CoA ⇌ CoA + an [α-tubulin]-N6-acetyl-L-lysine + H+ | cytosol | - | (c5453) or (c5099) or (c4368) | -
Adrenodoxin reductase | a reduced flavodoxin + NADP+ ⇌ NADPH + an oxidized flavodoxin + H+ | cytosol | - | c4876 | -
anaerobic ribonucleoside-triphosphate reductase activating enzyme | a reduced flavodoxin + an inactive ribonucleoside triphosphate reductase + S-adenosyl-L-methionine → 5'-deoxyadenosine + an active ribonucleoside triphosphate reductase + a flavodoxin semiquinone + H+ + L-methionine | cytosol | - | c5336 | -
RXN-21798 | 2 a flavodoxin semiquinone + 2 NADH + 2 H+ + an electron-transfer quinone → an electron-transfer quinol + 2 NAD+ + 2 a reduced flavodoxin | cytosol | - | (c0053) or (c0050) | -
RXN-19891 | an inactive (R)-2-hydroxyglutaryl-CoA dehydratase + 2 ATP + a reduced flavodoxin + 2 H2O → 2 ADP + an active (R)-2-hydroxyglutaryl-CoA dehydratase + a flavodoxin semiquinone + 3 H+ + 2 phosphate | cytosol | - | c5417 | -
Anaerobic ribonucleoside-triphosphate reductase activating protein | a [formate C acetyltransferase]-glycine + S-adenosyl-L-methionine + a reduced flavodoxin → a [formate C acetyltransferase]-glycin -2-yl radical + H+ + 5'-deoxyadenosine + a flavodoxin semiquinone + L-methionine | cytosol | - | (c5336) or (c1038) or (c4911) or (c0909 and c4538) or (c0862) or (c5462) or (c0909) | -
Cystathionine gamma-synthase | methanethiol + O-succinyl-L-homoserine ⇌ L-methionine + H+ + succinate | cytosol | - | c4892 | -
L-methionine S-oxide reductase (H2O2) | L-methionine + hydrogen peroxide → L-methionine S-oxide + H2O | cytosol | - | - | -
RXN0-7187 | hydrogen peroxide + L-methionine → H2O + L-methionine-(S)-S-oxide | cytosol | - | - | -
MsrA | L-methionine-(S)-S-oxide + a reduced thioredoxin → L-methionine + an oxidized thioredoxin + H2O | cytosol | - | (c2183) or (c5317) | -
RXN0-7188 | L-methionine + hydrogen peroxide → H2O + L-methionine-(R)-S-oxide | cytosol | - | - | -
FRMsr | a reduced thioredoxin + L-methionine-(R)-S-oxide → H2O + an oxidized thioredoxin + L-methionine | cytosol | - | c2183 | -
biomass | 2.234 L-arginine + 5.567 L-cysteine + 6.678 L-glutamate + 7.789 L-glutamine + 1.123 L-alanine + 8.89 glycine + 3.345 L-asparagine + 4.456 L-aspartate + 9.901 L-histidine + 0.012 L-isoleucine + 1.321 L-leucine + 2.432 L-lysine + 3.543 L-methionine + 4.654 L-ornithine + 5.765 L-phenylalanine + 6.876 L-proline + 7.987 L-serine + 8.098 L-threonine + 9.109 L-tryptophan + 0.21 L-tyrosine + 1.111 L-valine + 2.222 D-glycerate → Bio | cytosol | - | - | -
3-ketoacid CoA-transferase | succinyl-CoA + a 3-oxoacid ⇌ a 2,3,4-saturated 3-oxoacyl-CoA + succinate | cytosol | - | (c2764) or (c2765) | -
Succinate dehydrogenase flavoprotein subunit | caldariellaquinone + succinate → caldariellaquinol + fumarate | cytosol | - | (c5241) or (c0801) or (c0131) or (c0798) or (c5239) or (c0800) or (c0802) or (c5240) or (c5242) | -
RXN-19490 | succinate + formyl-CoA ⇌ succinyl-CoA + formate | cytosol | - | c2910 | -
Formate dehydrogenase-N | H+ + formate + an electron-transfer quinone → CO2 + an electron-transfer quinol | cytosol | - | (c1906) or (c1907) or (c5623) | -
Formate hydrogenlyase | an oxidized hydrogenase 3 + formate → a reduced hydrogenase 3 + CO2 | cytosol | - | (c3282) or (c3284) or (c3283) or (c3281) or (c3280) or (c3279) | -
ornithine N-succinyltransferase | succinyl-CoA + L-ornithine → N2-succinyl-L-ornithine + H+ + CoA | cytosol | - | c2147 | -
Succinate dehydrogenase flavoprotein subunit | succinate + menaquinone-9 → fumarate + menaquinol-9 | cytosol | - | (c5242) or (c0802) or (c5241) or (c5239) or (c5240) or (c0801) or (c0131) or (c0798) or (c0800) | -
Succinate dehydrogenase flavoprotein subunit | succinate + ubiquinone-6 → fumarate + ubiquinol-6 | cytosol | - | (c5241) or (c5242) or (c0801) or (c0131) or (c0798) or (c5239) or (c0800) or (c0802) or (c5240) | -
Long-chain-fatty-acid--acyl-carrier protein ligase | a soluble [acyl-carrier protein] + a 2,3,4-saturated fatty acid + ATP → AMP + a 2,3,4-saturated fatty acyl-[acp] + diphosphate | cytosol | - | c3431 | -
pentanoyl-CoA:acetate CoA-transferase | pentanoyl-CoA + acetate → acetyl-CoA + pentanoate | cytosol | - | (c2764) or (c2765) | -
RXN-22319 | acetic acid ⇌ H+ + acetate | cytosol | - | - | -
Exoribonuclease II | H2O + RNase II degradation substrate mRNA → a nucleoside 5'-monophosphate | cytosol | - | c1757 | -
Acid phosphatase surE | H2O + a nucleoside 5'-monophosphate → phosphate + a nucleoside | cytosol | - | (c5045) or (c3311) or (c1121) | -
Oligoribonuclease | H2O + a double-stranded oligonucleotide → a nucleoside 5'-monophosphate | cytosol | - | c5249 | -
Ribonuclease D | H2O + a tRNA precursor → a tRNA + a nucleoside 5'-monophosphate | cytosol | - | c2208 | -
Crossover junction endodeoxyribonuclease rusA | H2O + DNA combined with exogenous DNA to form a recombinational junction → resolution of recombinational junction formation of two intact strands | cytosol | - | (c2277) or (c2274) or (c1557) or (c2275) or (c3535) | -
3 tRNase | H2O + a tRNA precursor → mature tRNA + a single-stranded oligoribonucleotide | cytosol | - | c2812 | -
Ribonuclease E | RNase E degradation substrate mRNA + H2O → an mRNA fragment | cytosol | - | c1353 | -
Ribonuclease D | 2 H2O + RNase III mRNA processing substrate → RNase III processing product mRNA + 2 an mRNA fragment | cytosol | - | (c3091) or (c2208) | -
Ribonuclease HII | H2O + a RNA-DNA hybrid → a nucleoside 5'-monophosphate + DNA | cytosol | - | (c0251) or (c0220) or (c0216) | -
neopullulanase | H2O + pullulan → panose | cytosol | - | c0513 | -
acetylneuraminidase | H2O + a sialyloligosaccharide → an oligosaccharide + N-acetylneuraminate | cytosol | - | c0759 | -
Amygdalase | H2O + a β-D glucoside → D-glucopyranose + a non glucosylated D-glucose acceptor | cytosol | - | c2663 | -
glucose isomerase | D-glucopyranose ⇌ keto-D-fructose | cytosol | - | c4385 | -
Evolved beta-galactosidase alpha-subunit | H2O + a β-D-galactoside → Galactose + a non galactosylated galactose acceptor | cytosol | - | (c3833) or (c0459) or (c3834) | -
RXN-14409 | aldehydo-D-galactose ⇌ Galactose | cytosol | - | - | -
Alpha-galactosidase | H2O + a globotriosylceramide → Galactose + a lactosylceramide | cytosol | - | (c5124) or (c1174) or (c1920) | -
Beta-hexosaminidase | H2O + an N-acetyl-β-D-hexosaminide → an alcohol + an N-acetyl-β-D-hexosamine | cytosol | - | c1380 | -
N,N'-diacetylchitobiosyl beta-N-acetylglucosaminidase | a glycopeptide-D-mannosyl-N4-(N-acetyl-D-glucosaminyl)2-asparagine + H2O → N-acetyl-D-glucosamine-asparagine + a glycopeptide-D-mannosyl-N4-N-acetyl-D-glucosamine | cytosol | - | c4390 | -
DNA-3-methyladenine glycosylase II | an alkylated DNA + H2O → an alkylated nucleobase + a DNA containing an apurinic/apyrimidinic site | cytosol | - | (c4367) or (c2595) | -
Endonuclease V | H2O + a DNA containing an apurinic/apyrimidinic site → H+ + a 2'-deoxyribonucleoside 5'-monophosphate | cytosol | - | c4955 | -
Endonuclease III | a DNA containing an apurinic/apyrimidinic site → a 5'-phospho-[DNA] + a 3'-terminal unsaturated sugar + H+ | cytosol | - | (c0793) or (c2025) or (c0730) | -
DNA joinase | a 5'-phospho-[DNA] + ATP + a [DNA]-3'-hydroxyl → AMP + a deoxyribonucleic acid + diphosphate | cytosol | - | c2643 | -
DNA ligase | a 5'-phospho-[DNA] + a [DNA]-3'-hydroxyl + NAD+ → AMP + a deoxyribonucleic acid + β-nicotinamide D-ribonucleotide + H+ | cytosol | - | (c4471) or (c2945) | -
DNA ligase | a 5'-phospho-[DNA] + 2 H+ + a [DNA ligase]-N6-(5'-adenylyl)-L-lysine → a [DNA ligase]-L-lysine + an adenosine-5'-diphospho-5'-[DNA] | cytosol | - | (c4471) or (c2945) or (c2643) | -
DNA ligase | a [DNA]-3'-hydroxyl + an adenosine-5'-diphospho-5'-[DNA] → AMP + H+ + a deoxyribonucleic acid | cytosol | - | (c4471) or (c2945) or (c2643) | -
RXN-17917 | ATP + a [DNA ligase]-L-lysine → diphosphate + a [DNA ligase]-N6-(5'-adenylyl)-L-lysine + H+ | cytosol | - | c2643 | -
DNA ligase | NAD+ + a [DNA ligase]-L-lysine → 2 H+ + a [DNA ligase]-N6-(5'-adenylyl)-L-lysine + β-nicotinamide D-ribonucleotide | cytosol | - | (c4471) or (c2945) | -
Formamidopyrimidine-DNA glycosylase | H2O + a ring-opened 7-methylguanine in DNA → a 5'-phospho-[DNA] + 2,6-diamino-4-hydroxy-5-(N-methyl)formamidopyrimidine + a [DNA]-nucleotide-3'-phosphate + 4-oxo-2-pentenal + 2 H+ | cytosol | - | c4459 | -
ADP-D-ribosyl-[dinitrogen reductase] ADP-ribosylhydrolase | a [dinitrogen reductase]-Nω-α-( ADP-D-ribosyl)-L-arginine + H2O → ADP-D-ribose + a [dinitrogen reductase]-L-arginine | cytosol | - | c2626 | -
cis-stilbene-oxide hydrolase | H2O + cis-stilbene oxide → (1R,2R)-1,2-diphenylethane-1,2-diol | cytosol | - | c4832 | -
Cytosol aminopeptidase | a peptide with an N-terminal Xaa-L-proline + H2O → H+ + a proteinogenic amino acid + a peptide with an N-terminal L-proline | cytosol | - | (c3490) or (c5360) | -
Probable ornithine aminotransferase | a 2-oxo carboxylate + L-ornithine ⇌ L-glutamate-5-semialdehyde + a proteinogenic amino acid | cytosol | - | c3828 | -
Methionine aminopeptidase | a peptide with an N-terminal L-methionine + H2O → a peptide + L-methionine | cytosol | - | c0203 | -
Aminopeptidase N | H2O + a peptide with an N-terminal L-alanine → a peptide + L-alanine | cytosol | - | (c1075) or (c1479) | -
Glutamate--cysteine ligase | L-alanine + L-glutamate + ATP → ADP + γ-L-glutamyl-D-alanine + H+ + phosphate | cytosol | - | (c3245) or (c0667) | -
Glutathione synthetase | γ-L-glutamyl-D-alanine + glycine + ATP → phosphate + H+ + ADP + norophthalmate | cytosol | - | c3533 | -
Peptidase T | H2O + a tripeptide → a dipeptide + a proteinogenic amino acid | cytosol | - | c1479 | -
3.4.21.92-RXN | H2O + a peptide with an N-terminal L-arginine → a peptide + L-arginine | cytosol | - | c3048 | -
Xaa-Pro aminopeptidase | H2O + a peptide with an N-terminal Xaa-L-proline → a peptide with an N-terminal L-proline + H+ + a proteinogenic amino acid | cytosol | - | c3490 | -
Peptidase E | a dipetide with an N-terminal L-aspartate + H2O → a proteinogenic amino acid + L-aspartate | cytosol | - | c4980 | -
Quinolinate synthetase A | L-aspartate + dioxygen + glycerone phosphate → quinolinate + H+ + hydrogen peroxide + phosphate + 2 H2O | cytosol | - | c0825 | -
Xaa-Pro dipeptidase | H2O + a dipeptide with a C-terminal L-proline → L-proline + a proteinogenic amino acid | cytosol | - | c4794 | -
Peptidyl-dipeptidase dcp | H2O + a peptidyl-dipeptidase Dcp substrate → a dipeptide + a peptide | cytosol | - | (c1964) or (c4297) | -
Muramoyltetrapeptide carboxypeptidase | H2O + N-acetyl-D-glucosaminyl-N-acetylmuramoyl-L-alanyl-D-glutamyl-6-carboxy-L-lysyl-D-alanine → D-alanine + N-acetyl-D-glucosaminyl-N-acetylmuramoyl-L-alanyl-D-glutamyl-6-carboxy-L-lysine | cytosol | - | c1641 | -
RXN-18011 | D-alanine + ATP + H+ → (D-alanyl)adenylate + diphosphate | cytosol | - | (c2455) or (c2466) | -
RXN-18012 | (D-alanyl)adenylate + a holo [D-alanyl carrier protein] → a D-alanyl-[D-alanyl carrier protein] + AMP + H+ | cytosol | - | (c2455) or (c2466) | -
Penicillin-binding protein 6B precursor | H2O + Nα,Nε-diacetyl-lysyl-D-alanyl-D-alanine ⇌ D-alanine + Nα,Nε-diacetyl-lysyl-D-alanine | cytosol | - | (c0924) or (c2538) or (c3939) or (c0722) or (c2452) | -
Penicillin-binding protein 6B precursor | H2O + L-alanyl-γ-D-glutamyl-L-lysyl-D-alanyl-D-alanine ⇌ D-alanine + L-alanyl-γ-D-glutamyl-L-lysyl-D-alanine | cytosol | - | (c0924) or (c2538) or (c3939) or (c0722) or (c2452) | -
Penicillin-binding protein 6B precursor | H2O + N-acetyl-muramoyl-(L-alanyl-γ-D-glutamyl-L-lysyl-D-alanyl-D-alanine) ⇌ D-alanine + N-acetyl-muramoyl-(L-alanyl-γ-D-glutamyl-L-lysyl-D-alanine) | cytosol | - | (c0924) or (c2538) or (c3939) or (c0722) or (c2452) | -
Penicillin-binding protein 6B precursor | H2O + UDP-N-acetyl-α-D-muramoyl-L-alanyl-γ-D-glutamyl-meso-2,6-diaminopimeloyl-D-alanyl-D-alanine → D-alanine + UDP-N-acetylmuramoyl-L-alanyl-γ-D-glutamyl-meso-2,6-diaminopimeloyl-D-alanine | cytosol | - | (c0924) or (c0722) or (c2538) or (c3939) or (c2452) | -
RXN0-2061 | UDP-N-acetylmuramoyl-L-alanyl-γ-D-glutamyl-meso-2,6-diaminopimeloyl-D-alanine + H2O → UDP-N-acetyl-α-D-muramoyl-L-alanyl-γ-D-glutamyl-meso-2,6-diaminopimelate + D-alanine | cytosol | - | c1641 | -
beta-aspartyl dipeptidase | H2O + a [peptide] with N-terminal β aspartate → a peptide + L-aspartate | cytosol | - | c5408 | -
Tail-specific protease precursor | H2O + a protein → 2 H+ + 2 a peptide | cytosol | - | c2239 | -
rhomboid protease | H2O + type-1 transmembrane proteins → cleaved type-1 transmembrane proteins | cytosol | - | c4201 | -
Protease do precursor | H2O + a protein → 2 a peptide + 2 H+ | cytosol | - | c0197 | -
ATP-dependent protease La | a protein + H2O → 2 H+ + 2 a peptide | cytosol | - | (c1091) or (c0555) | -
IgA protease | an immunoglobulin A + H2O → fragments of immunoglobulin A | cytosol | - | c2775 | -
Protease II | an oligopeptide + H2O → 2 a peptide | cytosol | - | c2256 | -
Small protein A | H2O + a protein → 2 a peptide | cytosol | - | (c1093) or (c0652) or (c3139) | -
LexA repressor | H2O + repressor LexA → cleaved repressor LexA | cytosol | - | c5014 | -
Signal peptidase I | a peptide with a leader sequence + H2O → a peptide + a leader sequence | cytosol | - | c3092 | -
ATP-dependent Clp protease | ATP + 2 H2O + a protein → phosphate + ADP + 2 a peptide + 3 H+ | cytosol | - | (c1019) or (c0553) or (c3392) or (c0554) | -
prepilin peptidase | a type IV prepilin + H2O → a [protein] C-terminal glycine + an N-terminal L-phenylalanyl-[type IV prepilin] | cytosol | - | c4106 | -
3.4.21.92-RXN | a protein + H2O → 2 H+ + 2 a peptide | cytosol | - | c1437 | -
3.4.21.92-RXN | a protein + H2O → 2 H+ + 2 a peptide | cytosol | - | c0847 | -
Protease III precursor | a protein + H2O → 2 H+ + 2 a peptide | cytosol | - | c3415 | -
Probable O-sialoglycoprotein endopeptidase | a O-sialoglycoprotein + H2O → 2 H+ + 2 a peptide | cytosol | - | (c3815) or (c2211) | -
MPP | H2O + a mitochondrial preprotein including a mitochondrial targeting sequence → a peptide + an MPP-processed mitochondrial protein | cytosol | - | c4339 | -
Oligopeptidase A | an oligopeptide + H2O → 2 a peptide | cytosol | - | c4297 | -
Peptide deformylase | H2O + an N-formyl-L-methionylaminoacyl-tRNA → a L-methionylaminoacyl-tRNA + formate + H+ | cytosol | - | c4047 | -
Peptide deformylase | a [protein] N-terminal-formyl-L-methionine + H2O → formate + an N-terminal L-methionyl-[protein] | cytosol | - | c4047 | -
Putative diaminopropionate ammonia-lyase | 2,3-diaminopropanoate + H2O → pyruvate + 2 ammonium | cytosol | - | c3449 | -
RXN-12074 | (R)-4-hydroxy-4-methyl-2-oxoglutarate ⇌ 2 pyruvate | cytosol | - | c3870 | -
N-acyl-D-glucosamine-6-phosphate 2-epimerase | an N-acyl-D-glucosamine 6-phosphate ⇌ an N-acyl-α-D-mannosamine 6-phosphate | cytosol | - | c3977 | -
ATP:N-acetylmannosamine 6-phosphotransferase | an N-acyl-D-mannosamine + ATP ⇌ ADP + an N-acyl-α-D-mannosamine 6-phosphate + H+ | cytosol | - | c3638 and c3976 | -
2-methylacyl-CoA 2-epimerase | a (2S)-2-methylacyl-CoA ⇌ a (2R)-2-methylacyl-CoA | cytosol | - | c2907 | -
Putative disulfide isomerase | a protein with incorrect disulfide bonds → a protein with correct disulfide bonds | cytosol | - | (c3786) or (c3787) or (c5218) or (c3473) or (c0692) or (c4804) | -
6-phospho-beta-glucosidase bglA | D-cellobiose 6'-phosphate + H2O → D-glucopyranose + D-glucopyranose 6-phosphate | cytosol | - | (c3482) or (c4643) or (c2133) or (c1955) | -
Phosphoglucomutase | a phosphoglucomutase + α-glucose 1,6-bisphosphate ⇌ a phosphorylated phosphoglucomutase + D-glucopyranose 6-phosphate | cytosol | - | (c0775) or (c3932) | -
Phosphoglucomutase | α-D-glucopyranose 1-phosphate + a phosphorylated phosphoglucomutase ⇌ a phosphoglucomutase + α-glucose 1,6-bisphosphate | cytosol | - | (c0775) or (c3932) | -
Acetyl esterase | an acetyl ester + H2O → acetate + H+ + an alcohol | cytosol | - | (c4189) or (c0596) | -
ADP-dependent medium-chain-acyl-CoA hydrolase | H2O + an acyl-CoA → a carboxylate + CoA + H+ | cytosol | - | (c0571) or (c0815) or (c1719) | -
N-acylpeptide hydrolase | H2O + an N-acylated peptide → a peptide + an N-acylated amino acid | cytosol | - | c1801 | -
Putative acylphosphatase | H2O + an acyl phosphate → a carboxylate + phosphate + H+ | cytosol | - | c1106 | -
ADH | a primary alcohol + NAD+ ⇌ an aldehyde + NADH + H+ | cytosol | - | c1911 | -
AOR | H2O + an aldehyde + 2 an oxidized ferredoxin [iron-sulfur] cluster → a carboxylate + 3 H+ + 2 a reduced ferredoxin [iron-sulfur] cluster | cytosol | - | c2067 | -
RXN-20190 | acetylene + 8 ATP + 4 a reduced ferredoxin [iron-sulfur] cluster + 8 H2O → 4 H+ + 8 phosphate + ethene + H2 + 8 ADP + 4 an oxidized ferredoxin [iron-sulfur] cluster | cytosol | - | c2641 | -
Knallgas reaction | dioxygen + 2 H2 → 2 H2O | cytosol | - | c1115 | -
RXN-21602 | formaldehyde + H2O + 2 an oxidized ferredoxin [iron-sulfur] cluster → formate + 3 H+ + 2 a reduced ferredoxin [iron-sulfur] cluster | cytosol | - | c2067 | -
L-cysteine:tRNA sulfurtransferase | an [L-cysteine desulfurase]-S-sulfanyl-L-cysteine + a cytosine32 in tRNA + 2 a reduced ferredoxin [iron-sulfur] cluster + ATP + H+ → an [L-cysteine desulfurase]-L-cysteine + a 2-thiocytosine32 in tRNA + diphosphate + 2 an oxidized ferredoxin [iron-sulfur] cluster + AMP | cytosol | - | c1818 | -
RXN-21603 | H2O + acetaldehyde + 2 an oxidized ferredoxin [iron-sulfur] cluster → acetate + 2 a reduced ferredoxin [iron-sulfur] cluster + 3 H+ | cytosol | - | c2067 | -
RXN-21604 | H2O + crotonaldehyde + 2 an oxidized ferredoxin [iron-sulfur] cluster → 3 H+ + crotonate + 2 a reduced ferredoxin [iron-sulfur] cluster | cytosol | - | c2067 | -
RXN-21605 | 2 an oxidized ferredoxin [iron-sulfur] cluster + 1-butanal + H2O → 3 H+ + butanoate + 2 a reduced ferredoxin [iron-sulfur] cluster | cytosol | - | c2067 | -
RXN-21606 | H2O + 1-propanal + 2 an oxidized ferredoxin [iron-sulfur] cluster → propanoate + 2 a reduced ferredoxin [iron-sulfur] cluster + 3 H+ | cytosol | - | c2067 | -
RXN-21607 | H2O + glutaraldehyde + 2 an oxidized ferredoxin [iron-sulfur] cluster → 2 a reduced ferredoxin [iron-sulfur] cluster + glutarate semialdehyde + 3 H+ | cytosol | - | c2067 | -
Putative amidase | H2O + a monocarboxylic acid amide → a monocarboxylate + ammonium | cytosol | - | (c5274) or (c0716) or (c0369) or (c3784) or (c3411) or (c3725) or (c1067) or (c2457) | -
Acylase I | an N-acylated aliphatic-L-amino acid + H2O → a carboxylate + an aliphatic L-amino acid | cytosol | - | c4924 | -
Peptidyl-tRNA hydrolase | an N-modified aminoacyl-[tRNA] + H2O → H+ + an N-modified amino acid + an uncharged tRNA | cytosol | - | (c0382) or (c1662) or (c0230) or (c1669) | -
Beta-lactamase precursor | a β-lactam + H2O → a substituted β-amino acid + H+ | cytosol | - | (c3302) or (c0480) or (c5238) | -
B-esterase | a carboxylic ester + H2O → a carboxylate + an alcohol + H+ | cytosol | - | c4189 | -
CDP-diacylglycerol pyrophosphatase | a CDP-diacylglycerol + H2O → a 1,2-diacyl-sn-glycerol 3-phosphate + CMP + 2 H+ | cytosol | - | (c4870) or (c4940) | -
arylsulfatase A | H2O + a sulfatide → H+ + a cerebroside + sulfate | cytosol | - | c0022 | -
Citrate lyase | citrate → acetate + oxaloacetate | cytosol | - | (c0706) or (c0704) | -
Fumarate hydratase class I, anaerobic | D-tartrate ⇌ oxaloacetate + H2O | cytosol | - | c5127 | -
Citrate synthase | glycolyl-CoA + H2O + oxaloacetate → CoA + 1,2-dihydroxypropane-1,2,3-tricarboxylate + H+ | cytosol | - | (c0796) or (c0452) | -
Putative conserved protein | a ribonucleoside 2',3'-cyclic phosphate + H2O → H+ + a ribonucleoside 3'-phosphate | cytosol | - | (c4896) or (c5312) | -
(2S,3R)-aldose dehydrogenase | NAD+ + a D-threo-aldose ⇌ a (2S,3R)-aldono-1,5-lactone + NADH + H+ | cytosol | - | c0413 | -
amine transaminase | an aliphatic α,ω-diamine + 2-oxoglutarate ⇌ L-glutamate + Aliphatic-Omega-Amino-Aldehydes | cytosol | - | c3828 | -
RXN-22064 | spermidine + 2-oxoglutarate ⇌ N-(3-aminopropyl)-4-aminobutanal + L-glutamate | cytosol | - | c3828 | -
RXN-6341 | a (6S)-5-formyltetrahydrofolate + ATP + L-glutamate → a (6S)-5-formyltetrahydrofolate + ADP + phosphate | cytosol | - | c2860 | -
tRNA-queuosine glutamyltransferase | ATP + queuosine at position 34 of a tRNAAsp + L-glutamate → diphosphate + 2 H+ + AMP + glutamyl-queuosine at position 34 of a tRNAAsp | cytosol | - | c0177 | -
Ribosomal protein S6 modification protein | L-glutamate + a [protein] C-terminal L-glutamate + ATP → ADP + phosphate + H+ + a [protein] C-terminal α-L-glutamate-α-L-glutamate | cytosol | - | c0985 | -
2,4-dienoyl-CoA reductase (NADPH) | NADPH + (2E,4Z)-deca-2,4-dienoyl-CoA + H+ → NADP+ + (2E)-dec-2-enoyl-CoA | cytosol | - | c3839 | -
endopolyphosphatase | H2O + a polyphosphate ⇌ an oligophosphate | cytosol | - | c3311 | -
FAEES | H2O + a long-chain acyl ethyl ester → ethanol + H+ + a long-chain fatty acid | cytosol | - | c4189 | -
GDP-mannose mannosyl hydrolase | GDP-α-D-mannose + H2O → H+ + D-mannose + GDP | cytosol | - | c2577 | -
Gly-X carboxypeptidase | H2O + a peptide with a penultimate glycine → an amino acid + a peptide with a C-terminal glycine | cytosol | - | predicted_SF1332_vs_AE014075.1;predicted_EC042_1442_vs_AE014075.1 | -
Gamma-glutamyltranspeptidase precursor | an amino acid + a 5-L-glutamyl-[peptide] → an α-(5-L-glutamyl)-amino acid + a peptide + 2 H+ | cytosol | - | c4236 | -
Glucokinase | a D-hexose + ATP → ADP + D-hexose 6-phosphate + H+ | cytosol | - | c2927 | -
L-iditol:NAD+ 2-oxidoreductase | L-iditol + NAD+ ⇌ NADH + keto-L-sorbose + H+ | cytosol | - | (c3067) or (c2178) or (c2181) | -
CPN | H2O + a protein with a basic C-terminal amino-acid → a peptide + a basic amino acid | cytosol | - | predicted_UTI89_C1597_vs_AE014075.1 | -
Lysophospholipase L2 | a 1-acyl-sn-glycero-3-phosphocholine + H2O → H+ + a carboxylate + sn-glycero-3-phosphocholine | cytosol | - | c4747 | -
Methionyl-tRNA formyltransferase | an L-methionyl-[initiator tRNAMet] + an N10-formyltetrahydrofolate → an N-formyl-L-methionyl-[initiator tRNAmet] + a tetrahydrofolate + H+ | cytosol | - | c4048 | -
Formate hydrogenlyase | 2 H+ + 2 e- → H2 | cytosol | - | (c3281) or (c3279) or (c3283) or (c3278) or (c3282) | -
N-acylneuraminate-9-phosphatase | H2O + an N-acyl-neuraminate 9-phosphate → phosphate + an N-acyl-neuraminate | cytosol | - | c3958 | -
N-methyl-L-amino-acid oxidase | dioxygen + an Nα-methyl L-amino acid + H2O → formaldehyde + hydrogen peroxide + an L-amino acid | cytosol | - | c1326 | -
L-amino acid racemase | an L-amino acid ⇌ a D-amino acid | cytosol | - | (c3537) or (c4151) | -
FMN reductase | riboflavin + NADPH + 2 H+ → NADP+ + reduced riboflavin | cytosol | - | (c4636) or (c1144) or (c1894) or (c1080) or (c4791) | -
nucleoside-triphosphate diphosphatase | H2O + a nucleoside triphosphate → diphosphate + a nucleoside 5'-monophosphate + H+ | cytosol | - | c3346 | -
Putative oligogalacturonide lyase | 4-(4-deoxy-α-D-galact-4-enuronosyl)-D-galacturonate → 2 5-dehydro-4-deoxy-D-glucuronate | cytosol | - | c0319 | -
Fumarate hydratase class I, aerobic | enol-oxaloacetate → oxaloacetate | cytosol | - | c2004 | -
FKBP-type 22 kDa peptidyl-prolyl cis-trans isomerase | a [protein]-L-proline (ω = 180) ⇌ a [protein]-L-proline (ω = 0) | cytosol | - | (c4697) or (c4121) or (c0551) or (c4123) or (c0641) or (c5306) or (c0032) or (c4138) or (c0066) or (c0557) | -
Japanese radish peroxidase | 2 a phenolic donor + hydrogen peroxide → 2 H2O + 2 a phenoxyl radical of a phenolic donor | cytosol | - | (c3008) or (c4900) | -
Low-specificity L-threonine aldolase | L-threo-3-phenylserine ⇌ glycine + benzaldehyde | cytosol | - | c1003 | -
Low-specificity L-threonine aldolase | 4-hydroxy-L-threonine ⇌ glycolaldehyde + glycine | cytosol | - | c1003 | -
Pyrazinamidase/nicotinamidase | pyrazinamide + H2O → pyrazine-2-carboxylate + ammonium | cytosol | - | (c5274) or (c0369) or (c3784) or (c3411) or (c0716) or (c3725) or (c1067) or (c2172) or (c2457) | -
Quinone oxidoreductase | H+ + NADPH + 2 a quinone → 2 a semiquinone + NADP+ | cytosol | - | c5020 | -
Oxygen-insensitive NADPH nitroreductase | 2 NADPH + a C-nitro compound + 2 H+ → 2 NADP+ + a hydroxylamino group-containing compound + H2O | cytosol | - | c0984 | -
Alkyl hydroperoxide reductase C22 protein | NADH + H+ + an organic hydroperoxide → H2O + an alcohol + NAD+ | cytosol | - | (c0694) or (c0695) | -
N-ribosylpyrimidine nucleosidase | a pyrimidine nucleoside + H2O + H+ → D-ribofuranose + a pyrimidine base | cytosol | - | c2696 | -
RXN-14882 | aldehydo-D-ribose ⇌ D-ribofuranose | cytosol | - | - | -
Holo-[acyl-carrier protein] synthase | an apo-AsbD acyl-carrier protein + CoA ⇌ adenosine 3',5'-bisphosphate + a holo-[AsbD acyl-carrier protein] + H+ | cytosol | - | (c4268) or (c3087) | -
Adenosine 3',5'-bisphosphate 3'(2')-phosphohydrolase | H2O + adenosine 3',5'-bisphosphate → AMP + phosphate | cytosol | - | c5313 | -
Holo-[acyl-carrier protein] synthase | CoA + an apo-[VibB aryl-carrier protein] ⇌ H+ + adenosine 3',5'-bisphosphate + a holo-[VibB aryl-carrier protein] | cytosol | - | (c4268) or (c3087) or (c4635) | -
RXN-19448 | a holo-[VibB aryl-carrier protein] + 2,3-dihydroxybenzoate + ATP → AMP + a 2,3-dihydroxybenzoyl-[VibB] + diphosphate | cytosol | - | c0681 | -
Dihydroneopterin aldolase | 7,8-dihydromonapterin → 6-(hydroxymethyl)-7,8-dihydropterin + glycolaldehyde | cytosol | - | (c3808) or (c2846) | -
Inositol-1-monophosphatase | H2O + 1D-myo-inositol 5-monophosphate → phosphate + myo-inositol | cytosol | - | (c3059) or (c1137) | -
Inositol-1-monophosphatase | H2O + 1D-myo-inositol 6-monophosphate → phosphate + myo-inositol | cytosol | - | (c3059) or (c1137) | -
2-demethylmenaquinone methyltransferase | a 2-demethylmenaquinol + S-adenosyl-L-methionine → a menaquinol + H+ + S-adenosyl-L-homocysteine | cytosol | - | c4782 | -
RXN-11217 | hydantoin + H2O ⇌ N-carbamoylglycine + H+ | cytosol | - | c3451 | -
peptidoglycan transpeptidase (Gram-negative bacteria) | 2 a peptidoglycan dimer (meso-diaminopimelate containing) → D-alanine + a peptidoglycan with D,D cross-links (meso-diaminopimelate containing) | cytosol | - | (c0722) or (c3939) or (c0924) or (c2452) or (c2538) | -
2-(acetylamino)-4-O-[2-(acetylamino)-2-deoxy-beta-D-glucopyranosyl]-2-deoxy-D-glucopyranose acetylhydrolase | N,N'-diacetylchitobiose + H2O → acetate + N-acetyl-β-D-glucosaminyl-(1→4)-D-glucosamine | cytosol | - | c2132 | -
4-hydroxybenzoate nonaprenyltransferase | an isoprenoid diphosphate + 4-Hydroxybenzoate → a 4-hydroxy-3-polyprenylbenzoate + diphosphate | cytosol | - | c5010 | -
RXN-15309 | a 4-hydroxy-3-polyprenylbenzoate + H+ → a 2-(all-trans-polyprenyl)phenol + CO2 | cytosol | - | c4790 | -
RXN-18459 | dioxygen + a 2-(all-trans-polyprenyl)phenol + NADPH + H+ → H2O + a 3-(all-trans-polyprenyl)benzene-1,2-diol + NADP+ | cytosol | - | c4784 | -
Ribosomal RNA large subunit methyltransferase A | a guanine745 in 23S rRNA + S-adenosyl-L-methionine → H+ + an N1-methylguanine745 in 23S rRNA + S-adenosyl-L-homocysteine | cytosol | - | c2229 | -
23S rRNA (guanine2445-N2)-methyltransferase | S-adenosyl-L-methionine + a guanine2445 in 23S rRNA → S-adenosyl-L-homocysteine + an N2-methylguanine2445 in 23S rRNA + H+ | cytosol | - | c5450 | -
Ribosomal RNA small subunit methyltransferase C | S-adenosyl-L-methionine + a guanine1207 in 16S rRNA → an N2-methylguanine1207 in 16S rRNA + S-adenosyl-L-homocysteine + H+ | cytosol | - | c5450 | -